Pathway: Sulfur cycle - Arthrobacter citreus
KEGG pathway acit01320
Organism: Arthrobacter citreus (Prokaryotes > Bacteria > Actinomycetota > Arthrobacter)
Derived from the reference map by orthology, which does not show that the pathway is active here.
Class: Pathway map

Sulfur is one of the six most common chemical elements CHNOPS that constitute living organisms. This map shows a biogeochemical cycle of sulfur compounds and how different microorganisms are responsible for chemical transformations under different environments including atmospheric, hydrospheric and lithospheric environments. Details of chemical reactions and responsible enzymes are shown in map00920 for Sulfur metabolism. Here chemical transformations are represented by KEGG modules, including sulfur reduction from elemental sulfur to hydrogen sulfide by sulfur-reducing bacteria and archaea, sulfide oxidation from hydrogen sulfide to elemental sulfur by sulfur-oxidizing phototrophs, sulfur oxidataion from thiosulfate to sulfate by sulfur-oxidizing chemotrophs, dissimilatory sulfate reduction by sulfate-reducing bacteria and archaea, and assimilatory sulfate reduction by both prokaryotes and eukaryotes excluding animals.

## Assimilatory sulfate reduction, sulfate => H2S (module M00176, partly present)
Step 1: Sulfate => Adenylyl sulfate. ATP + Sulfate <=> Diphosphate + Adenylyl sulfate (R00529, EC 2.7.7.4). Catalysed by sulfate adenylyltransferase: sat (HPK19_01495).
Step 2: Adenylyl sulfate => 3'-Phosphoadenylyl sulfate. ATP + Adenylyl sulfate <=> ADP + 3'-Phosphoadenylyl sulfate (R00509, EC 2.7.1.25). Catalysed by adenylylsulfate kinase: cysC (HPK19_01490).
Step 3: 3'-Phosphoadenylyl sulfate => Sulfite. Thioredoxin + 3'-Phosphoadenylyl sulfate <=> Thioredoxin disulfide + Sulfite + Adenosine 3',5'-bisphosphate (R02021, EC 1.8.4.8). Catalysed by phosphoadenosine phosphosulfate reductase: HPK19_01500.
Step 4: Sulfite => Hydrogen sulfide. Hydrogen sulfide + 3 NADP+ + 3 H2O <=> Sulfite + 3 NADPH + 3 H+ (R00858, EC 1.8.1.2). Catalysed by sulfite reductase (NADPH) flavoprotein alpha-component: HPK19_05140.

## Further reactions
- Hydrogen sulfide => L-Cysteine. O-Acetyl-L-serine + Hydrogen sulfide <=> L-Cysteine + Acetate (R00897, EC 2.5.1.47). Catalysed by cysteine synthase: cysK (HPK19_18280).

## Other genes on the map
- HPK19_14735: DoxX family protein [K16937; EC 1.8.5.2]
- HPK19_17015: DoxX family protein [K16937; EC 1.8.5.2]

## Modules complete in this genome
- Cysteine biosynthesis, serine => cysteine (M00021)
